One subsystem of KBase model GCF_001042675.1, a genome-scale metabolic model of Parascardovia denticolens DSM 10105 = JCM 12538: 3 reactions and 2 genes.
The model file names no subsystems; reactions are grouped by the subsystem or pathway that their identifiers have in BiGG, VMH, KEGG or MetaCyc, so a group may be only a fragment of its pathway.

1. 1D-myo-Inositol 1-phosphate phosphohydrolase, EC 3.1.3.25
   H2O + Inositol 1-phosphate → Phosphate + L-Inositol  (cytosol)
   Genes: PSDT_RS05900

2. myo-Inositol-1-phosphate synthase
   Inositol 1-phosphate ⇌ D-glucose-6-phosphate  (cytosol)
   Genes: PSDT_RS00650

3. 1D-myo-Inositol 4-phosphate phosphohydrolase, EC 3.1.3.25
   H2O + Inositol 4-phosphate → Phosphate + L-Inositol  (cytosol)
   Genes: PSDT_RS05900

Genes: PSDT_RS05900, PSDT_RS00650

Subsystem: Inositol phosphate metabolism